Sulfur metabolism in an organism or community that the file does not name
Subsystem of Aliivibrio_sp_A31_bc75_testmultiplegenomes (TheMEMOLab/SalmonMicrobialGenomeAtlas_SMGA), a genome-scale metabolic model of an organism or community that the file does not name. It holds 5 reactions and 8 genes.

reaction | equation | compartment | EC | gene rule | PMID
Sulfate adenyltransferase | ATP + GTP + H2O + sulfate → 5-adenylyl sulfate(2-) + GDP + phosphate + Diphosphate | cytosol | 2.7.7.4 | Aliivibrio_sp._A31_bc75__testmultiplegenomes.RAST.CDS.1549 and Aliivibrio_sp._A31_bc75__testmultiplegenomes.RAST.CDS.1548 | -
sulfite reductase (NADPH2) | 3 H2O + Hydrogen sulfide + 3 NADP+ ⇌ 5 H+ + 3 NADPH + Sulfite | cytosol | 1.8.1.2 | (Aliivibrio_sp._A31_bc75__testmultiplegenomes.RAST.CDS.1566 or Aliivibrio_sp._A31_bc75__testmultiplegenomes.RAST.CDS.1567) and Aliivibrio_sp._A31_bc75__testmultiplegenomes.RAST.CDS.1568 | -
Thiosulfate Sulfurtransferase | hydrogen cyanide + thiosulfate(2-) ⇌ H+ + Sulfite + thiocyanate | cytosol | - | Aliivibrio_sp._A31_bc75__testmultiplegenomes.RAST.CDS.2005 | -
AMP,sulfite:thioredoxin-disulfide oxidoreductase(adenosine-5-phosphosulfate-forming) | H2O + Phosphoadenosine phosphosulfate + Reduced thioredoxin → AMP + 2 H+ + phosphate + Sulfite + Oxidized thioredoxin | cytosol | - | Aliivibrio_sp._A31_bc75__testmultiplegenomes.RAST.CDS.1565 | -
Thioredoxin reductase (EC 1.8.1.9) | H+ + NADPH + Oxidized thioredoxin ⇌ NADP+ + Reduced thioredoxin | cytosol | - | Aliivibrio_sp._A31_bc75__testmultiplegenomes.RAST.CDS.962 | -